Limonene and pinene degradation - Burkholderia mallei FMH 23344
KEGG pathway bmaf00903
Organism: Burkholderia mallei FMH 23344 (Prokaryotes > Bacteria > Betaproteobacteria > Burkholderia)
Genes are placed on KEGG's reference pathway by orthology. The organism may not use every step.
Class: Metabolism > Metabolism of terpenoids and polyketides

## Reactions
- (3S,6R)-6-Isopropenyl-3-methyl-2-oxo-oxepanone => (5R)-6-Hydroxy-5-isopropenyl-2-methylhexanoate. (3S,6R)-6-Isopropenyl-3-methyl-2-oxo-oxepanone + H2O <=> (5R)-6-Hydroxy-5-isopropenyl-2-methylhexanoate (R06391, EC 3.1.1.83). Catalysed by epsilon-lactone hydrolase: DM51_3147.
- (4R,7R)-4-Isopropenyl-7-methyl-2-oxo-oxepanone => (3R)-6-Hydroxy-3-isopropenyl-heptanoate. (4R,7R)-4-Isopropenyl-7-methyl-2-oxo-oxepanone + H2O <=> (3R)-6-Hydroxy-3-isopropenyl-heptanoate (R06390, EC 3.1.1.83). Catalysed by epsilon-lactone hydrolase: DM51_3147.
- Perillyl aldehyde => Perillic acid. Perillyl aldehyde + H2O + NAD+ <=> Perillic acid + NADH + H+ (R06366, EC 1.2.1.3). Catalysed by aldehyde dehydrogenase (NAD+): DM51_1025, DM51_505.
- (3S,6S)-6-Isopropenyl-3-methyl-2-oxo-oxepanone => (5S)-6-Hydroxy-5-isopropenyl-2-methylhexanoate. (3S,6S)-6-Isopropenyl-3-methyl-2-oxo-oxepanone + H2O <=> (5S)-6-Hydroxy-5-isopropenyl-2-methylhexanoate (R06393, EC 3.1.1.83). Catalysed by epsilon-lactone hydrolase: DM51_3147.
- (4S,7R)-4-Isopropenyl-7-methyl-2-oxo-oxepanone => (3S)-6-Hydroxy-3-isopropenyl-heptanoate. (4S,7R)-4-Isopropenyl-7-methyl-2-oxo-oxepanone + H2O <=> (3S)-6-Hydroxy-3-isopropenyl-heptanoate (R06392, EC 3.1.1.83). Catalysed by epsilon-lactone hydrolase: DM51_3147.
